NP_bin_49_pep (JianfengLiu1/Biohydrogen_GEMs_iMeta): Threonine and Lysine Metabolism
Organism: an organism or community that the file does not name
9 reactions and 7 genes.
The model file names no subsystems; reactions are grouped by the subsystem or pathway that their identifiers have in BiGG, VMH, KEGG or MetaCyc, so a group may be only a fragment of its pathway.

reaction | equation | compartment | EC | gene rule | PMID
Aspartate-semialdehyde dehydrogenase | L-Aspartate 4-semialdehyde + Nicotinamide adenine dinucleotide phosphate + Phosphate <=> 4-Phospho-L-aspartate + H+ + Nicotinamide adenine dinucleotide phosphate - reduced | cytosol | 1.2.1.11 | NP_bin_49_GM001228 | -
Aspartate kinase | L-Aspartate + ATP <=> 4-Phospho-L-aspartate + ADP | cytosol | 2.7.2.4 | NP_bin_49_GM001166 | -
L-allo-threonine dehydrogenase | L-Allo-threonine + Nicotinamide adenine dinucleotide phosphate <=> L-2-Amino-3-oxobutanoate + H+ + Nicotinamide adenine dinucleotide phosphate - reduced | cytosol | 1.1.1.381 | NP_bin_49_GM000387 | -
Diaminopimelate epimerase | LL-2,6-Diaminoheptanedioate <=> Meso-2,6-Diaminoheptanedioate | cytosol | 5.1.1.7 | - | -
Diaminopimelate decarboxylase | Meso-2,6-Diaminoheptanedioate + H+ => CO2 + L-Lysine | cytosol | 4.1.1.20 | NP_bin_49_GM000202 | -
Dihydrodipicolinate synthase | L-Aspartate 4-semialdehyde + Pyruvate => 2,3-Dihydrodipicolinate + 2 H2O + H+ | cytosol | - | - | -
Dihydrodipicolinate reductase (NADPH) | 2,3-Dihydrodipicolinate + H+ + Nicotinamide adenine dinucleotide phosphate - reduced => Nicotinamide adenine dinucleotide phosphate + 2,3,4,5-Tetrahydrodipicolinate | cytosol | 1.3.1.26 | NP_bin_49_GM000576 | -
Threonine aldolase | L-Threonine => Acetaldehyde + Glycine | cytosol | 4.1.2.48, 4.1.2.5 | NP_bin_49_GM000157 or NP_bin_49_GM000566 | -
L-allo-Threonine Aldolase | L-Allo-threonine => Acetaldehyde + Glycine | cytosol | - | NP_bin_49_GM000157 or NP_bin_49_GM000566 | -

Genes: NP_bin_49_GM001228, NP_bin_49_GM001166, NP_bin_49_GM000387, NP_bin_49_GM000202, NP_bin_49_GM000576, NP_bin_49_GM000157, NP_bin_49_GM000566